One subsystem of KBase model GCF_000091305.1, a genome-scale metabolic model of Streptomyces scabiei 87.22: 10 reactions and 33 genes.
The model file names no subsystems; reactions are grouped by the subsystem or pathway that their identifiers have in BiGG, VMH, KEGG or MetaCyc, so a group may be only a fragment of its pathway.

reaction | equation | compartment | EC | gene rule | PMID
(R)-Glycerate:NAD+ oxidoreductase | NAD + Glycerate <-> NADH + H+ + Tartronate semialdehyde | cytosol | 1.1.1.60 | SCAB_RS08790 | -
hydroxypyruvate aldose-ketose-isomerase | Hydroxypyruvate <-> Tartronate semialdehyde | cytosol | 5.3.1.22 | SCAB_RS08785 | -
(R)-Glycerate:NADP+ oxidoreductase | NADP + Glycerate <-> NADPH + H+ + Tartronate semialdehyde | cytosol | 1.1.1.60 | SCAB_RS08790 | -
(R)-3-Hydroxybutanoyl-CoA:NADP+ oxidoreductase | NADP + (R)-3-Hydroxybutanoyl-CoA <-> NADPH + H+ + Acetoacetyl-CoA | cytosol | 1.1.1.36 | SCAB_RS34130 | -
hydrogen-peroxide:hydrogen-peroxide oxidoreductase | 2 H2O2 -> 2 H2O + O2 | cytosol | 1.11.1.21, 1.11.1.6 | SCAB_RS04500 and SCAB_RS08135 | -
4-hydroxy-2-oxoglutarate glyoxylate-lyase (pyruvate-forming) | 4-Hydroxy-2-oxoglutarate <-> Pyruvate + Glyoxalate | cytosol | 4.1.3.16, 4.1.3.42 | SCAB_RS41850 and SCAB_RS03050 and SCAB_RS31365 | -
aldehyde dehydrogenase (glyoxylate, NAD) | H2O + NAD + Glyoxalate <-> NADH + 2 H+ + Oxalate | cytosol | - | SCAB_RS04610 and SCAB_RS43170 and SCAB_RS43230 and SCAB_RS04000 and SCAB_RS01770 and SCAB_RS38820 and SCAB_RS16470 and SCAB_RS34750 and SCAB_RS31240 and SCAB_RS16465 and SCAB_RS38205 and SCAB_RS00895 and SCAB_RS17095 and SCAB_RS41915 and SCAB_RS24835 and SCAB_RS04305 | -
glyoxylate carboxy-lyase (dimerizing; tartronate-semialdehyde-forming) | 2 Glyoxalate + H+ -> CO2 + Tartronate semialdehyde | cytosol | 4.1.1.47 | SCAB_RS08795 | -
10-Formyltetrahydrofolate amidohydrolase | H2O + 10-Formyltetrahydrofolate -> Formate + H+ + Tetrahydrofolate | cytosol | 3.5.1.10 | SCAB_RS24570 and SCAB_RS03270 | -
Formate:NAD+ oxidoreductase | NAD + Formate -> NADH + CO2 | cytosol | 1.17.1.9, 1.2.1.2 | (SCAB_RS03310 and SCAB_RS07960 and SCAB_RS32965) or SCAB_RS34900 or (SCAB_RS03180 and SCAB_RS07975) | -

Subsystem: Glyoxylate and dicarboxylate metabolism